thiamine salvage IV (yeast) in an organism or community that the file does not name
Subsystem of filtered-Reactions.tbl (DriesClose/Validation-PaRMMoSaHN), a genome-scale metabolic model of an organism or community that the file does not name. It holds 6 reactions and 4 genes.

1. Thiamin hydrolase, EC 3.5.99.2
   H2O + Thiamin -> H+ + Toxopyrimidine + 4-Methyl-5--2-hydroxyethyl-thiazole  (cytosol)
   Genes: KDHFCO_10160

2. ATP:4-amino-5-hydroxymethyl-2-methylpyrimidine 5-phosphotransferase, EC 2.7.1.49
   ATP + Toxopyrimidine -> H+ + ADP + 4-Amino-5-phosphomethyl-2-methylpyrimidine  (cytosol)
   Genes: KDHFCO_06345

3. ATP:4-amino-2-methyl-5-phosphomethylpyrimidine phosphotransferase, EC 2.7.4.7
   H+ + ATP + 4-Amino-5-phosphomethyl-2-methylpyrimidine <-> ADP + 4-Amino-2-methyl-5-diphosphomethylpyrimidine  (cytosol)
   Genes: KDHFCO_06345

4. 2-methyl-4-amino-5-hydroxymethylpyrimidine-diphosphate:4-methyl-5-(2-phosphoethyl)-thiazole 2-methyl-4-aminopyridine-5-methenyltransferase, EC 2.5.1.3
   4-Methyl-5--2-phosphoethyl-thiazole + 4-Amino-2-methyl-5-diphosphomethylpyrimidine -> PPi + Thiamine phosphate  (cytosol)
   Genes: KDHFCO_06350

5. thiamine-phosphate diphosphorylase, EC 2.5.1.3
   H+ + 4-Amino-2-methyl-5-diphosphomethylpyrimidine + 2-(2-Carboxy-4-methylthiazol-5-yl)ethyl phosphate -> PPi + CO2 + Thiamine phosphate  (cytosol)
   Genes: KDHFCO_06350

6. ATP:4-methyl-5-(2-hydroxyethyl)-thiazole 2-phosphotransferase, EC 2.7.1.50
   ATP + 4-Methyl-5--2-hydroxyethyl-thiazole -> H+ + ADP + 4-Methyl-5--2-phosphoethyl-thiazole  (cytosol)
   Genes: KDHFCO_06340

Genes: KDHFCO_10160, KDHFCO_06350, KDHFCO_06345, KDHFCO_06340